AGORA2 Staphylococcus aureus PPUKM 261 2009: Galactose metabolism
Organism: Staphylococcus aureus PPUKM 261 2009
9 reactions and 8 genes.

1. 6-phospho-beta-galactosidase (6PGALSZ), EC 3.2.1.85
   Water + Lactose 6-phosphate <=> 6-Phospho-D-galactose + D-glucose  (cytosol)

2. 6-phospho-beta-galactosidase (6PGALSZ2i), EC 3.2.1.85
   Water + Lactose 6-phosphate <=> 6-Phospho-D-galactose + beta D-glucose  (cytosol)
   Genes: C766_RS0111645

3. galactose-6-phosphate isomerase (GAL6PI), EC 5.3.1.26
   6-Phospho-D-galactose <=> D-Tagatose 6-phosphate  (cytosol)
   Genes: C766_RS0111675 or C766_RS0111670

4. Galactitol-1-phosphate dehydrogenase (GLTPD), EC 1.1.1.251
   Galactitol 1-phosphate + Nicotinamide adenine dinucleotide <=> proton + Nicotinamide adenine dinucleotide - reduced + D-Tagatose 6-phosphate  (cytosol)
   Genes: C766_RS0101190

5. Galactokinase (GALK), EC 2.7.1.6
   ATP + D-Galactose => ADP + D-galactopyranose 1-phosphate + proton  (cytosol)

6. UDPglucose-Hexose-1-Phosphate Uridylyltransferase (UGLT), EC 2.7.7.12
   D-galactopyranose 1-phosphate + UDPglucose <=> D-Glucose 1-phosphate + UDP-D-galactose(2-)  (cytosol)

7. UTP-Glucose-1-Phosphate Uridylyltransferase (GALU), EC 2.7.7.9
   D-Glucose 1-phosphate + proton + UTP <=> Diphosphate + UDPglucose  (cytosol)
   Genes: C766_RS0113150

8. UDPglucose 4-Epimerase (UDPG4E), EC 5.1.3.2
   UDPglucose <=> UDP-D-galactose(2-)  (cytosol)
   Genes: C766_RS0100635 or C766_RS0100805

9. Tagatose-bisphosphate aldolase (TGBPA), EC 4.1.2.40
   D-Tagatose 1,6-biphosphate <=> Dihydroxyacetone phosphate + Glyceraldehyde 3-phosphate  (cytosol)
   Genes: C766_RS0111660

Genes: C766_RS0111645, C766_RS0111675, C766_RS0111670, C766_RS0113150, C766_RS0101190, C766_RS0111660, C766_RS0100635, C766_RS0100805